CL_bin_11_pep (JianfengLiu1/Biohydrogen_GEMs_iMeta): Threonine and Lysine Metabolism
Organism: an organism or community that the file does not name
14 reactions and 12 genes.
The model file names no subsystems; reactions are grouped by the subsystem or pathway that their identifiers have in BiGG, VMH, KEGG or MetaCyc, so a group may be only a fragment of its pathway.

1. Aspartate kinase (ASPK), EC 2.7.2.4
   L-Aspartate + ATP ⇌ 4-Phospho-L-aspartate + ADP  (cytosol)
   Genes: CL_bin_11_GM000679

2. Aspartate-semialdehyde dehydrogenase (ASAD), EC 1.2.1.11
   L-Aspartate 4-semialdehyde + Nicotinamide adenine dinucleotide phosphate + Phosphate ⇌ 4-Phospho-L-aspartate + H+ + Nicotinamide adenine dinucleotide phosphate - reduced  (cytosol)
   Genes: CL_bin_11_GM001466

3. L-allo-threonine dehydrogenase (ATHRDHr), EC 1.1.1.381
   L-Allo-threonine + Nicotinamide adenine dinucleotide phosphate ⇌ L-2-Amino-3-oxobutanoate + H+ + Nicotinamide adenine dinucleotide phosphate - reduced  (cytosol)
   Genes: CL_bin_11_GM001943

4. L-2-amino-3-oxobutanoate decarboxylation (spontaneous) (AOBUTDs), EC 1.1.1.381
   L-2-Amino-3-oxobutanoate + H+ → Aminoacetone + CO2  (cytosol)
   Genes: none (spontaneous)

5. Homoserine dehydrogenase (NADPH) (HSDy), EC 1.1.1.3
   L-Homoserine + Nicotinamide adenine dinucleotide phosphate ⇌ L-Aspartate 4-semialdehyde + H+ + Nicotinamide adenine dinucleotide phosphate - reduced  (cytosol)
   Genes: CL_bin_11_GM001522

6. Dihydrodipicolinate synthase (DHDPS)
   L-Aspartate 4-semialdehyde + Pyruvate → 2,3-Dihydrodipicolinate + 2 H2O + H+  (cytosol)
   Genes: CL_bin_11_GM001467

7. Dihydrodipicolinate reductase (NADPH) (DHDPRy), EC 1.3.1.26
   2,3-Dihydrodipicolinate + H+ + Nicotinamide adenine dinucleotide phosphate - reduced → Nicotinamide adenine dinucleotide phosphate + 2,3,4,5-Tetrahydrodipicolinate  (cytosol)
   Genes: CL_bin_11_GM001465

8. Tetrahydrodipicolinate succinylase (THDPS), EC 2.3.1.117
   H2O + Succinyl-CoA + 2,3,4,5-Tetrahydrodipicolinate → Coenzyme A + N-Succinyl-2-L-amino-6-oxoheptanedioate  (cytosol)

9. Succinyldiaminopimelate transaminase (SDPTA), EC 2.6.1.17
   2-Oxoglutarate + N-Succinyl-LL-2,6-diaminoheptanedioate ⇌ L-Glutamate + N-Succinyl-2-L-amino-6-oxoheptanedioate  (cytosol)
   Genes: CL_bin_11_GM001137 or CL_bin_11_GM001848

10. Succinyl-diaminopimelate desuccinylase (SDPDS), EC 3.5.1.18
   H2O + N-Succinyl-LL-2,6-diaminoheptanedioate → LL-2,6-Diaminoheptanedioate + Succinate  (cytosol)
   Genes: CL_bin_11_GM000467

11. Diaminopimelate epimerase (DAPE), EC 5.1.1.7
   LL-2,6-Diaminoheptanedioate ⇌ Meso-2,6-Diaminoheptanedioate  (cytosol)
   Genes: CL_bin_11_GM001138

12. Diaminopimelate decarboxylase (DAPDC), EC 4.1.1.20
   Meso-2,6-Diaminoheptanedioate + H+ → CO2 + L-Lysine  (cytosol)
   Genes: CL_bin_11_GM000820

13. Threonine aldolase (THRA), EC 4.1.2.48, 4.1.2.5
   L-Threonine → Acetaldehyde + Glycine  (cytosol)
   Genes: CL_bin_11_GM001645

14. L-allo-Threonine Aldolase (THRA2)
   L-Allo-threonine → Acetaldehyde + Glycine  (cytosol)
   Genes: CL_bin_11_GM001645